Cardiolipin Biosynthesis CL(18:0/16:1(9Z)/22:6(4Z,7Z,10Z,13Z,16Z,19Z)/18:0) (SMP0028008, PW028885)

Organism: Homo sapiens
Category: Metabolic

Summary
Cardiolipin (CL) is an important component of the inner mitochondrial membrane where it constitutes about 20% of the total lipid composition. It is essential for the optimal function of numerous enzymes that are involved in mitochondrial energy metabolism. (Wikipedia) Cardiolipin biosynthesis occurs mainly in the mitochondria, but there also exists an alternative synthesis route for CDP-diacylglycerol that takes place in the endoplasmic reticulum. This second route may supplement this pathway. All membrane-localized enzymes are coloured dark green in the image. First, dihydroxyacetone phosphate (or glycerone phosphate) from glycolysis is used by the cytosolic enzyme glycerol-3-phosphate dehydrogenase [NAD(+)] to synthesize sn-glycerol 3-phosphate. Second, the mitochondrial outer membrane enzyme glycerol-3-phosphate acyltransferase esterifies an acyl-group to the sn-1 position of sn-glycerol 3-phosphate to form 1-acyl-sn-glycerol 3-phosphate (lysophosphatidic acid or LPA). Third, the enzyme 1-acyl-sn-glycerol-3-phosphate acyltransferase converts LPA into phosphatidic acid (PA or 1,2-diacyl-sn-glycerol 3-phosphate) by esterifying an acyl-group to the sn-2 position of the glycerol backbone. PA is then transferred to the inner mitochondrial membrane to continue cardiolipin synthesis. Fourth, magnesium-dependent phosphatidate cytidylyltransferase catalyzes the conversion of PA into CDP-diacylglycerol. Fifth, CDP-diacylglycerol--glycerol-3-phosphate 3-phosphatidyltransferase synthesizes phosphatidylglycerophosphate (PGP). Sixth, phosphatidylglycerophosphatase and protein-tyrosine phosphatase dephosphorylates PGP to form phosphatidylglycerol (PG). Last, cardiolipin synthase catalyzes the synthesis of cardiolipin by transferring a phosphatidyl group from a second CDP-diacylglycerol to PG. It requires a divalent metal cation cofactor.

Reactions and transport
1. NADH + Dihydroxyacetone phosphate + Hydrogen Ion => NAD + Glycerol 3-phosphate; catalysed by Glycerol-3-phosphate dehydrogenase [NAD(+)], cytoplasmic (GPD1)
2. Stearoyl-CoA + Glycerol 3-phosphate => Coenzyme A + LPA(18:0/0:0); catalysed by Glycerol-3-phosphate acyltransferase 1, mitochondrial (GPAM)
3. LPA(18:0/0:0) + Palmitoleyl-CoA => Coenzyme A + PA(18:0/16:1(9Z)); catalysed by 1-acyl-sn-glycerol-3-phosphate acyltransferase epsilon (AGPAT5)
4. Cytidine triphosphate + PA(18:0/16:1(9Z)) => Pyrophosphate + CDP-DG(18:0/16:1(9Z)); catalysed by Phosphatidate cytidylyltransferase 2 (CDS2); EC 2.7.7.41
5. CDP-DG(18:0/16:1(9Z)) + Glycerol 3-phosphate => Cytidine monophosphate + PGP(18:0/16:1(9Z)); catalysed by CDP-diacylglycerol--glycerol-3-phosphate 3-phosphatidyltransferase, mitochondrial (PGS1); EC 2.7.8.5
6. Water + PGP(18:0/16:1(9Z)) => PG(18:0/16:1(9Z)) + Phosphate; catalysed by Phosphatidylglycerophosphatase and protein-tyrosine phosphatase 1 (PTPMT1)
7. PG(18:0/16:1(9Z)) + CDP-DG(22:6(4Z,7Z,10Z,13Z,16Z,19Z)/18:0) => Cytidine monophosphate + CL(18:0/16:1(9Z)/22:6(4Z,7Z,10Z,13Z,16Z,19Z)/18:0); catalysed by Cardiolipin synthase (CRLS1)

Linked pathways
Glycolysis via Dihydroxyacetone phosphate

Proteins
Phosphatidate cytidylyltransferase 2 (CDS2, O95674); Cardiolipin synthase (CRLS1, Q9UJA2); CDP-diacylglycerol--glycerol-3-phosphate 3-phosphatidyltransferase, mitochondrial (PGS1, Q32NB8); Glycerol-3-phosphate acyltransferase 1, mitochondrial (GPAM, Q9HCL2); Glycerol-3-phosphate dehydrogenase [NAD(+)], cytoplasmic (GPD1, P21695); Phosphatidylglycerophosphatase and protein-tyrosine phosphatase 1 (PTPMT1, Q8WUK0); 1-acyl-sn-glycerol-3-phosphate acyltransferase epsilon (AGPAT5, Q9NUQ2)

Metabolites
CDP-DG(18:0/16:1(9Z)); CDP-DG(22:6(4Z,7Z,10Z,13Z,16Z,19Z)/18:0); CL(18:0/16:1(9Z)/22:6(4Z,7Z,10Z,13Z,16Z,19Z)/18:0); Coenzyme A; Cytidine monophosphate; Cytidine triphosphate; Dihydroxyacetone phosphate; Glycerol 3-phosphate; Hydrogen Ion; LPA(18:0/0:0); NAD; NADH; PA(18:0/16:1(9Z)); PG(18:0/16:1(9Z)); PGP(18:0/16:1(9Z)); Palmitoleyl-CoA; Phosphate; Pyrophosphate; Stearoyl-CoA; Water

References
PMID 16678169, PMID 21173190, PMID 22409430, PMID 18238778, PMID 16460752, PMID 24549054, PMID 7772607, PMID 14702039, PMID 17974005